Galactose metabolism in Helicobacter pylori Hp H 24c
Subsystem of AGORA2 Helicobacter pylori Hp H 24c, a genome-scale metabolic model of Helicobacter pylori Hp H 24c, version 2.01. It holds 4 reactions and 8 genes.
Reactions are grouped by the subsystem they have in other AGORA2 strains.

reaction | equation | compartment | EC | gene rule | PMID
2-dehydro-3-deoxy-6-phosphogalactonate aldolase | 2-Dehydro-3-deoxy-D-galactonate 6-phosphate <=> Glyceraldehyde 3-phosphate + Pyruvate | cytoplasm | 4.1.2.21 | WP_000850843.1 or AYS49_RS07755 or AYS49_RS05820 | -
UTP-Glucose-1-Phosphate Uridylyltransferase | D-Glucose 1-phosphate + H+ + UTP <=> Diphosphate + UDPglucose | cytoplasm | 2.7.7.9 | WP_000591518.1 or AYS49_RS03460 | -
UDPglucose 4-Epimerase | UDPglucose <=> UDP-D-galactose(2-) | cytoplasm | 5.1.3.2 | WP_001196161.1 or AYS49_RS04395 | -
1,4-Lactone hydroxyacylhydrolase | 1,4-Lactone + H2O <=> 4-Hydroxyacid + H+ | cytoplasm | - | WP_000174026.1 | -